Cell Envelope Biosynthesis in GEM for L.reuteri by templateiML1515
Subsystem of Lreu_from_iML1515 (Lactobacillus_reuteri_MM41A_GEM), a genome-scale metabolic model of GEM for L.reuteri by templateiML1515. It holds 86 reactions and 30 genes.
The model file names no subsystems; reactions are grouped by the subsystem or pathway that their identifiers have in BiGG, VMH, KEGG or MetaCyc, so a group may be only a fragment of its pathway.

- D-Glucosamine 1-phosphate ⇌ D-Glucosamine 6-phosphate in the cytosol. Phosphoglucosamine mutase (EC 5.4.2.10), encoded by MBLCLPDI_00450.
- DTDPglucose → DTDP-4-dehydro-6-deoxy-D-glucose + H2O in the cytosol. DTDPglucose 4,6-dehydratase (EC 4.2.1.46), encoded by MBLCLPDI_01181 or b2041_missing.
- UDPgalactose → UDP-D-galacto-1,4-furanose in the cytosol. UDPgalactopyranose mutase (EC 5.4.99.9), encoded by MBLCLPDI_01524.
- DTDP-4-dehydro-6-deoxy-L-mannose + H+ + Nicotinamide adenine dinucleotide phosphate - reduced → DTDP-L-rhamnose + Nicotinamide adenine dinucleotide phosphate in the cytosol. DTDP-4-dehydrorhamnose reductase (EC 1.1.1.133), encoded by MBLCLPDI_01180.
- D-Glucose 1-phosphate + H+ + UTP → Diphosphate + UDPglucose in the cytosol. UTP-glucose-1-phosphate uridylyltransferase (irreversible) (EC 2.7.7.64, 2.7.7.9), encoded by MBLCLPDI_00403.
- Undecaprenyl phosphate + UDPglucose ⇌ Undecaprenol-diphosphate-glucose + UMP in the cytosol. Undecaprenyl-phosphate glucose phosphotransferase, encoded by MBLCLPDI_01525.
- L-Alanine + ATP + UDP-N-acetylmuramate → ADP + H+ + Phosphate + UDP-N-acetylmuramoyl-L-alanine in the cytosol. UDP-N-acetylmuramoyl-L-alanine synthetase (EC 6.3.2.8), encoded by MBLCLPDI_01385.
- ATP + D-Glutamate + UDP-N-acetylmuramoyl-L-alanine → ADP + H+ + Phosphate + UDP-N-acetylmuramoyl-L-alanyl-D-glutamate in the cytosol. UDP-N-acetylmuramoyl-L-alanyl-D-glutamate synthetase (EC 6.3.2.9), encoded by MBLCLPDI_00671.
- Acetyl-CoA + D-Glucosamine 1-phosphate → N-Acetyl-D-glucosamine 1-phosphate + Coenzyme A + H+ in the cytosol. Glucosamine-1-phosphate N-acetyltransferase (EC 2.3.1.157, 2.3.1.4), encoded by MBLCLPDI_00238.
- N-Acetyl-D-glucosamine 1-phosphate + H+ + UTP → Diphosphate + UDP-N-acetyl-D-glucosamine in the cytosol. UDP-N-acetylglucosamine diphosphorylase (EC 2.7.7.23), encoded by MBLCLPDI_00238.
- Phosphoenolpyruvate + UDP-N-acetyl-D-glucosamine → Phosphate + UDP-N-acetyl-3-O-(1-carboxyvinyl)-D-glucosamine in the cytosol. UDP-N-acetylglucosamine 1-carboxyvinyltransferase (EC 2.5.1.7), encoded by MBLCLPDI_00519.
- UDP-N-acetyl-D-glucosamine ⇌ UDP-N-acetyl-D-mannosamine in the cytosol. UDP-N-acetylglucosamine 2-epimerase (EC 5.1.3.14), encoded by MBLCLPDI_00341.
- UDP-N-acetyl-D-glucosamine + Undecaprenyl-diphospho-N-acetylmuramoyl-L-alanyl-D-glutamyl-meso-2,6-diaminopimeloyl-D-alanyl-D-alanine → H+ + Undecaprenyl-diphospho-N-acetylmuramoyl-(N-acetylglucosamine)-L-ala-D-glu-meso-2,6-diaminopimeloyl-D-ala-D-ala + UDP in the cytosol. UDP-N-acetylglucosamine-N-acetylmuramyl-(pentapeptide)pyrophosphoryl-undecaprenol N-acetylglucosamine transferase (EC 2.4.1.227), encoded by MBLCLPDI_00672.
- Poly-?-1,6-N-acetyl-D-glucosamine + UDP ⇌ UDP-N-acetyl-D-glucosamine in the cytosol. Poly-?-1,6-N-acetyl-D-glucosamine synthase, encoded by b1021_missing and MBLCLPDI_02055.
- D-Fructose 6-phosphate + L-Glutamine → D-Glucosamine 6-phosphate + L-Glutamate in the cytosol. Glutamine-fructose-6-phosphate transaminase (EC 2.6.1.16), encoded by MBLCLPDI_00451.
- H2O + 1D-myo-Inositol 1-phosphate → Myo-Inositol + Phosphate in the cytosol. Myo-inositol 1-phosphatase (EC 3.1.3.25), encoded by MBLCLPDI_00718.
- ATP [cytosol] + Coenzyme A [cytosol] + H+ [periplasm] + Hexadecanoate (n-C16:0) [periplasm] → AMP [cytosol] + H+ [cytosol] + Palmitoyl-CoA (n-C16:0CoA) [cytosol] + Diphosphate [cytosol]. Fatty-acid-CoA ligase (hexadecanoate transport via vectoral Co-A coupling), encoded by MBLCLPDI_00974 or b1805_missing.
- ATP [cytosol] + Coenzyme A [cytosol] + H+ [periplasm] + Octadecanoate (n-C18:0) [periplasm] → AMP [cytosol] + H+ [cytosol] + Diphosphate [cytosol] + Stearoyl-CoA (n-C18:0CoA) [cytosol]. Fatty-acid-CoA ligase (octadecanoate transport via vectoral Co-A coupling), encoded by MBLCLPDI_00974 or b1805_missing.
- ATP [cytosol] + Coenzyme A [cytosol] + H+ [periplasm] + Octanoate (n-C8:0) [periplasm] → AMP [cytosol] + H+ [cytosol] + Octanoyl-CoA (n-C8:0CoA) [cytosol] + Diphosphate [cytosol]. Fatty-acid-CoA ligase (octanoate transport via vectoral Co-A coupling), encoded by b1805_missing or MBLCLPDI_00974.
- ATP [cytosol] + Coenzyme A [cytosol] + H+ [periplasm] + Hexanoate (n-C6:0) [periplasm] → AMP [cytosol] + H+ [cytosol] + Hexanoyl-CoA (n-C6:0CoA) [cytosol] + Diphosphate [cytosol]. Fatty-acid-CoA ligase (hexanoate transport via vectoral Co-A coupling), encoded by b1805_missing or MBLCLPDI_00974.
- ATP [cytosol] + Coenzyme A [cytosol] + Decanoate (n-C10:0) [periplasm] + H+ [periplasm] → AMP [cytosol] + Decanoyl-CoA (n-C10:0CoA) [cytosol] + H+ [cytosol] + Diphosphate [cytosol]. Fatty-acid-CoA ligase (decanoate transport via vectoral Co-A coupling), encoded by b1805_missing or MBLCLPDI_00974.
- ATP [cytosol] + Coenzyme A [cytosol] + Dodecanoate (n-C12:0) [periplasm] + H+ [periplasm] → AMP [cytosol] + Dodecanoyl-CoA (n-C12:0CoA) [cytosol] + H+ [cytosol] + Diphosphate [cytosol]. Fatty-acid-CoA ligase (dodecanoate transport via vectoral Co-A coupling), encoded by MBLCLPDI_00974 or b1805_missing.
- ATP [cytosol] + Coenzyme A [cytosol] + H+ [periplasm] + Tetradecanoate (n-C14:0) [periplasm] → AMP [cytosol] + H+ [cytosol] + Diphosphate [cytosol] + Tetradecanoyl-CoA (n-C14:0CoA) [cytosol]. Fatty-acid-CoA ligase (tetradecanoate transport via vectoral Co-A coupling), encoded by MBLCLPDI_00974 or b1805_missing.
- 2 D-Alanine + ATP ⇌ ADP + D-Alanyl-D-alanine + H+ + Phosphate in the cytosol. D-alanine-D-alanine ligase (reversible) (EC 6.3.2.4), encoded by MBLCLPDI_00526 or b0092_missing.
- D-Alanyl-D-alanine + ATP + UDP-N-acetylmuramoyl-L-alanyl-D-gamma-glutamyl-meso-2,6-diaminopimelate → ADP + H+ + Phosphate + UDP-N-acetylmuramoyl-L-alanyl-D-glutamyl-meso-2,6-diaminopimeloyl-D-alanyl-D-alanine in the cytosol. UDP-N-acetylmuramoyl-L-alanyl-D-glutamyl-meso-2,6-diaminopimeloyl-D-alanyl-D-alanine synthetase (EC 6.3.2.10), encoded by MBLCLPDI_00261.
- Undecaprenyl phosphate + UDP-N-acetylmuramoyl-L-alanyl-D-glutamyl-meso-2,6-diaminopimeloyl-D-alanyl-D-alanine → Undecaprenyl-diphospho-N-acetylmuramoyl-L-alanyl-D-glutamyl-meso-2,6-diaminopimeloyl-D-alanyl-D-alanine + UMP in the cytosol. Phospho-N-acetylmuramoyl-pentapeptide-transferase (meso-2,6-diaminopimelate) (EC 2.7.8.13), encoded by MBLCLPDI_00670.
- ATP [cytosol] + Coenzyme A [cytosol] + H+ [periplasm] + Octadecenoate (n-C18:1) [periplasm] → AMP [cytosol] + H+ [cytosol] + Octadecenoyl-CoA (n-C18:1CoA) [cytosol] + Diphosphate [cytosol]. Fatty-acid-CoA ligase (octadecenoate transport via vectoral Co-A coupling), encoded by b1805_missing or MBLCLPDI_00974.
- 3-oxo-cis-dodec-5-enoyl-[acyl-carrier protein] + H+ + Nicotinamide adenine dinucleotide phosphate - reduced → (R)-3-hydroxy-cis-dodec-5-enoyl-[acyl-carrier protein] + Nicotinamide adenine dinucleotide phosphate in the cytosol. 3-oxoacyl-[acyl-carrier-protein] reductase (n-C12:1) (EC 1.1.1.100), encoded by MBLCLPDI_01084.
- (R)-3-hydroxy-cis-dodec-5-enoyl-[acyl-carrier protein] → H2O + Trans-3-cis-5-dodecenoyl-[acyl-carrier protein] in the cytosol. 3-hydroxyacyl-[acyl-carrier-protein] dehydratase (n-C12:1) (EC 4.2.1.61), encoded by b0954_missing or MBLCLPDI_01081.
- H+ + Nicotinamide adenine dinucleotide phosphate - reduced + Trans-3-cis-5-dodecenoyl-[acyl-carrier protein] → Cis-dodec-5-enoyl-[acyl-carrier protein] (n-C12:1) + Nicotinamide adenine dinucleotide phosphate in the cytosol. Enoyl-[acyl-carrier-protein] reductase (NADPH) (n-C12:1) (EC 1.3.1.10), encoded by MBLCLPDI_01077.
- H+ + Nicotinamide adenine dinucleotide - reduced + Trans-3-cis-5-dodecenoyl-[acyl-carrier protein] → Cis-dodec-5-enoyl-[acyl-carrier protein] (n-C12:1) + Nicotinamide adenine dinucleotide in the cytosol. Enoyl-[acyl-carrier-protein] reductase (NADH) (n-C12:1) (EC 1.3.1.9), encoded by MBLCLPDI_01077.
- ATP [cytosol] + Coenzyme A [cytosol] + H+ [periplasm] + Tetradecenoate (n-C14:1) [periplasm] → AMP [cytosol] + H+ [cytosol] + Diphosphate [cytosol] + Tetradecenoyl-CoA (n-C14:1CoA) [cytosol]. Fatty-acid-CoA ligase (tetradecenoate transport via vectoral Co-A coupling), encoded by MBLCLPDI_00974 or b1805_missing.
- ATP [cytosol] + Coenzyme A [cytosol] + H+ [periplasm] + Hexadecenoate (n-C16:1) [periplasm] → AMP [cytosol] + H+ [cytosol] + Hexadecenoyl-CoA (n-C16:1CoA) [cytosol] + Diphosphate [cytosol]. Fatty-acid-CoA ligase (hexadecenoate transport via vectoral Co-A coupling), encoded by b1805_missing or MBLCLPDI_00974.
- 3-oxo-cis-myristol-7-eoyl-[acyl-carrier protein] + H+ + Nicotinamide adenine dinucleotide phosphate - reduced → (R)-3-hydroxy-cis-myristol-7-eoyl-[acyl-carrier protein] + Nicotinamide adenine dinucleotide phosphate in the cytosol. 3-oxoacyl-[acyl-carrier-protein] reductase (n-C14:1) (EC 1.1.1.100), encoded by MBLCLPDI_01084.
- (R)-3-hydroxy-cis-myristol-7-eoyl-[acyl-carrier protein] → H2O + Trans-3-cis-7-myristoleoyl-[acyl-carrier protein] in the cytosol. 3-hydroxyacyl-[acyl-carrier-protein] dehydratase (n-C14:1) (EC 4.2.1.61), encoded by b0954_missing or MBLCLPDI_01081.
- H+ + Nicotinamide adenine dinucleotide phosphate - reduced + Trans-3-cis-7-myristoleoyl-[acyl-carrier protein] → Nicotinamide adenine dinucleotide phosphate + Cis-tetradec-7-enoyl-[acyl-carrier protein] (n-C14:1) in the cytosol. Enoyl-[acyl-carrier-protein] reductase (NADPH) (n-C14:1) (EC 1.3.1.10), encoded by MBLCLPDI_01077.
- H+ + Nicotinamide adenine dinucleotide - reduced + Trans-3-cis-7-myristoleoyl-[acyl-carrier protein] → Nicotinamide adenine dinucleotide + Cis-tetradec-7-enoyl-[acyl-carrier protein] (n-C14:1) in the cytosol. Enoyl-[acyl-carrier-protein] reductase (NADH) (n-C14:1) (EC 1.3.1.9), encoded by MBLCLPDI_01077.
- 3-oxo-cis-palm-9-eoyl-[acyl-carrier protein] + H+ + Nicotinamide adenine dinucleotide phosphate - reduced → (R)-3-hydroxy-cis-palm-9-eoyl-[acyl-carrier protein] + Nicotinamide adenine dinucleotide phosphate in the cytosol. 3-oxoacyl-[acyl-carrier-protein] reductase (n-C16:1) (EC 1.1.1.100), encoded by MBLCLPDI_01084.
- (R)-3-hydroxy-cis-palm-9-eoyl-[acyl-carrier protein] → H2O + Trans-3-cis-9-palmitoleoyl-[acyl-carrier protein] in the cytosol. 3-hydroxyacyl-[acyl-carrier-protein] dehydratase (n-C16:1) (EC 4.2.1.61), encoded by b0954_missing or MBLCLPDI_01081.
- H+ + Nicotinamide adenine dinucleotide - reduced + Trans-3-cis-9-palmitoleoyl-[acyl-carrier protein] → Cis-hexadec-9-enoyl-[acyl-carrier protein] (n-C16:1) + Nicotinamide adenine dinucleotide in the cytosol. Enoyl-[acyl-carrier-protein] reductase (NADH) (n-C16:1) (EC 1.3.1.9), encoded by MBLCLPDI_01077.
- H+ + Cis-hexadec-9-enoyl-[acyl-carrier protein] (n-C16:1) + Malonyl-[acyl-carrier protein] → 3-oxo-cis-vacc-11-enoyl-[acyl-carrier protein] + Acyl carrier protein + CO2 in the cytosol. 3-oxoacyl-[acyl-carrier-protein] synthase (n-C18:1) (EC 2.3.1.179), encoded by MBLCLPDI_01083.
- 3-oxo-cis-vacc-11-enoyl-[acyl-carrier protein] + H+ + Nicotinamide adenine dinucleotide phosphate - reduced → (R)-3-hydroxy-cis-vacc-11-enoyl-[acyl-carrier protein] + Nicotinamide adenine dinucleotide phosphate in the cytosol. 3-oxoacyl-[acyl-carrier-protein] reductase (n-C18:1) (EC 1.1.1.100), encoded by MBLCLPDI_01084.
- (R)-3-hydroxy-cis-vacc-11-enoyl-[acyl-carrier protein] → H2O + Trans-3-cis-11-vacceoyl-[acyl-carrier protein] in the cytosol. 3-hydroxyacyl-[acyl-carrier-protein] dehydratase (n-C18:1) (EC 4.2.1.61), encoded by b0954_missing or MBLCLPDI_01081.
- H+ + Nicotinamide adenine dinucleotide - reduced + Trans-3-cis-11-vacceoyl-[acyl-carrier protein] → Nicotinamide adenine dinucleotide + Cis-octadec-11-enoyl-[acyl-carrier protein] (n-C18:1) in the cytosol. Enoyl-[acyl-carrier-protein] reductase (NADH) (n-C18:1) (EC 1.3.1.9), encoded by MBLCLPDI_01077.
- H+ + Nicotinamide adenine dinucleotide phosphate - reduced + Trans-3-cis-11-vacceoyl-[acyl-carrier protein] → Nicotinamide adenine dinucleotide phosphate + Cis-octadec-11-enoyl-[acyl-carrier protein] (n-C18:1) in the cytosol. Enoyl-[acyl-carrier-protein] reductase (NADPH) (n-C18:1) (EC 1.3.1.10), encoded by MBLCLPDI_01077.
- H+ + Nicotinamide adenine dinucleotide phosphate - reduced + Trans-3-cis-9-palmitoleoyl-[acyl-carrier protein] → Cis-hexadec-9-enoyl-[acyl-carrier protein] (n-C16:1) + Nicotinamide adenine dinucleotide phosphate in the cytosol. Enoyl-[acyl-carrier-protein] reductase (NADPH) (n-C16:1) (EC 1.3.1.10), encoded by MBLCLPDI_01077.
- Acetoacetyl-ACP + H+ + Nicotinamide adenine dinucleotide phosphate - reduced ⇌ (3R)-3-Hydroxyacyl-[acyl-carrier protein] + Nicotinamide adenine dinucleotide phosphate in the cytosol. 3-oxoacyl-[acyl-carrier-protein] reductase (n-C4:0) (EC 1.1.1.100), encoded by MBLCLPDI_01084.
- (3R)-3-Hydroxyacyl-[acyl-carrier protein] → But-2-enoyl-[acyl-carrier protein] + H2O in the cytosol. 3-hydroxyacyl-[acyl-carrier-protein] dehydratase (n-C4:0) (EC 4.2.1.58), encoded by b0954_missing or MBLCLPDI_01081.
- But-2-enoyl-[acyl-carrier protein] + H+ + Nicotinamide adenine dinucleotide phosphate - reduced → Butyryl-ACP (n-C4:0ACP) + Nicotinamide adenine dinucleotide phosphate in the cytosol. Enoyl-[acyl-carrier-protein] reductase (NADPH) (n-C4:0) (EC 2.3.1.86), encoded by MBLCLPDI_01077.
- Butyryl-ACP (n-C4:0ACP) + H+ + Malonyl-[acyl-carrier protein] → 3-Oxohexanoyl-[acyl-carrier protein] + Acyl carrier protein + CO2 in the cytosol. 3-oxoacyl-[acyl-carrier-protein] synthase (n-C6:0) (EC 2.3.1.86), encoded by MBLCLPDI_01083 or b2323_missing.
- 3-Oxohexanoyl-[acyl-carrier protein] + H+ + Nicotinamide adenine dinucleotide phosphate - reduced ⇌ (R)-3-Hydroxyhexanoyl-[acyl-carrier protein] + Nicotinamide adenine dinucleotide phosphate in the cytosol. 3-oxoacyl-[acyl-carrier-protein] reductase (n-C6:0) (EC 1.1.1.100, 2.3.1.-, 2.3.1.85, 2.3.1.86), encoded by MBLCLPDI_01084.
- (R)-3-Hydroxyhexanoyl-[acyl-carrier protein] → H2O + Trans-Hex-2-enoyl-[acyl-carrier protein] in the cytosol. 3-hydroxyacyl-[acyl-carrier-protein] dehydratase (n-C6:0) (EC 2.3.1.-, 2.3.1.85, 2.3.1.86, 4.2.1.58, 4.2.1.59), encoded by b0954_missing or MBLCLPDI_01081.
- H+ + Nicotinamide adenine dinucleotide phosphate - reduced + Trans-Hex-2-enoyl-[acyl-carrier protein] → Hexanoyl-ACP (n-C6:0ACP) + Nicotinamide adenine dinucleotide phosphate in the cytosol. Enoyl-[acyl-carrier-protein] reductase (NADPH) (n-C6:0) (EC 2.3.1.86), encoded by MBLCLPDI_01077.
- H+ + Hexanoyl-ACP (n-C6:0ACP) + Malonyl-[acyl-carrier protein] → 3-Oxooctanoyl-[acyl-carrier protein] + Acyl carrier protein + CO2 in the cytosol. 3-oxoacyl-[acyl-carrier-protein] synthase (n-C8:0) (EC 2.3.1.86), encoded by b2323_missing or MBLCLPDI_01083.
- 3-Oxooctanoyl-[acyl-carrier protein] + H+ + Nicotinamide adenine dinucleotide phosphate - reduced ⇌ (R)-3-Hydroxyoctanoyl-[acyl-carrier protein] + Nicotinamide adenine dinucleotide phosphate in the cytosol. 3-oxoacyl-[acyl-carrier-protein] reductase (n-C8:0) (EC 1.1.1.100, 2.3.1.-, 2.3.1.85, 2.3.1.86), encoded by MBLCLPDI_01084.
- (R)-3-Hydroxyoctanoyl-[acyl-carrier protein] → H2O + Trans-Oct-2-enoyl-[acyl-carrier protein] in the cytosol. 3-hydroxyacyl-[acyl-carrier-protein] dehydratase (n-C8:0) (EC 2.3.1.-, 2.3.1.85, 2.3.1.86, 4.2.1.58, 4.2.1.59, 4.2.1.61), encoded by b0954_missing or MBLCLPDI_01081.
- H+ + Nicotinamide adenine dinucleotide phosphate - reduced + Trans-Oct-2-enoyl-[acyl-carrier protein] → Nicotinamide adenine dinucleotide phosphate + Octanoyl-ACP (n-C8:0ACP) in the cytosol. Enoyl-[acyl-carrier-protein] reductase (NADPH) (n-C8:0) (EC 2.3.1.86), encoded by MBLCLPDI_01077.
- H+ + Malonyl-[acyl-carrier protein] + Octanoyl-ACP (n-C8:0ACP) → 3-Oxodecanoyl-[acyl-carrier protein] + Acyl carrier protein + CO2 in the cytosol. 3-oxoacyl-[acyl-carrier-protein] synthase (n-C10:0) (EC 2.3.1.86), encoded by b2323_missing or MBLCLPDI_01083.
- 3-Oxodecanoyl-[acyl-carrier protein] + H+ + Nicotinamide adenine dinucleotide phosphate - reduced ⇌ (R)-3-Hydroxydecanoyl-[acyl-carrier protein] + Nicotinamide adenine dinucleotide phosphate in the cytosol. 3-oxoacyl-[acyl-carrier-protein] reductase (n-C10:0) (EC 1.1.1.100, 2.3.1.-, 2.3.1.85, 2.3.1.86), encoded by MBLCLPDI_01084.
- (R)-3-Hydroxydecanoyl-[acyl-carrier protein] → H2O + Trans-Dec-2-enoyl-[acyl-carrier protein] in the cytosol. 3-hydroxyacyl-[acyl-carrier-protein] dehydratase (n-C10:0) (EC 2.3.1.-, 2.3.1.85, 2.3.1.86, 4.2.1.58, 4.2.1.59, 4.2.1.60, 4.2.1.61), encoded by b0954_missing or MBLCLPDI_01081.
- H+ + Nicotinamide adenine dinucleotide phosphate - reduced + Trans-Dec-2-enoyl-[acyl-carrier protein] → Decanoyl-ACP (n-C10:0ACP) + Nicotinamide adenine dinucleotide phosphate in the cytosol. Enoyl-[acyl-carrier-protein] reductase (NADPH) (n-C10:0) (EC 2.3.1.86), encoded by MBLCLPDI_01077.
- Decanoyl-ACP (n-C10:0ACP) + H+ + Malonyl-[acyl-carrier protein] → 3-Oxododecanoyl-[acyl-carrier protein] + Acyl carrier protein + CO2 in the cytosol. 3-oxoacyl-[acyl-carrier-protein] synthase (n-C12:0) (EC 2.3.1.86), encoded by MBLCLPDI_01083 or b2323_missing.
- 3-Oxododecanoyl-[acyl-carrier protein] + H+ + Nicotinamide adenine dinucleotide phosphate - reduced ⇌ (R)-3-Hydroxydodecanoyl-[acyl-carrier protein] + Nicotinamide adenine dinucleotide phosphate in the cytosol. 3-oxoacyl-[acyl-carrier-protein] reductase (n-C12:0) (EC 1.1.1.100, 2.3.1.-, 2.3.1.85, 2.3.1.86), encoded by MBLCLPDI_01084.
- (R)-3-Hydroxydodecanoyl-[acyl-carrier protein] → H2O + Trans-Dodec-2-enoyl-[acyl-carrier protein] in the cytosol. 3-hydroxyacyl-[acyl-carrier-protein] dehydratase (n-C12:0) (EC 2.3.1.-, 2.3.1.85, 2.3.1.86, 4.2.1.58, 4.2.1.59, 4.2.1.60, 4.2.1.61), encoded by MBLCLPDI_01081 or b0954_missing.
- H+ + Nicotinamide adenine dinucleotide phosphate - reduced + Trans-Dodec-2-enoyl-[acyl-carrier protein] → Dodecanoyl-ACP (n-C12:0ACP) + Nicotinamide adenine dinucleotide phosphate in the cytosol. Enoyl-[acyl-carrier-protein] reductase (NADPH) (n-C12:0) (EC 2.3.1.86), encoded by MBLCLPDI_01077.
- Dodecanoyl-ACP (n-C12:0ACP) + H+ + Malonyl-[acyl-carrier protein] → 3-Oxotetradecanoyl-[acyl-carrier protein] + Acyl carrier protein + CO2 in the cytosol. 3-oxoacyl-[acyl-carrier-protein] synthase (n-C14:0) (EC 2.3.1.86), encoded by b2323_missing or MBLCLPDI_01083.
- 3-Oxotetradecanoyl-[acyl-carrier protein] + H+ + Nicotinamide adenine dinucleotide phosphate - reduced ⇌ (R)-3-Hydroxytetradecanoyl-[acyl-carrier protein] + Nicotinamide adenine dinucleotide phosphate in the cytosol. 3-oxoacyl-[acyl-carrier-protein] reductase (n-C14:0) (EC 1.1.1.100, 2.3.1.-, 2.3.1.85, 2.3.1.86), encoded by MBLCLPDI_01084.
- (R)-3-Hydroxytetradecanoyl-[acyl-carrier protein] → H2O + Trans-Tetradec-2-enoyl-[acyl-carrier protein] in the cytosol. 3-hydroxyacyl-[acyl-carrier-protein] dehydratase (n-C14:0) (EC 2.3.1.-, 2.3.1.85, 2.3.1.86, 4.2.1.59, 4.2.1.61), encoded by b0954_missing or MBLCLPDI_01081.
- H+ + Nicotinamide adenine dinucleotide - reduced + Trans-Tetradec-2-enoyl-[acyl-carrier protein] → Myristoyl-ACP (n-C14:0ACP) + Nicotinamide adenine dinucleotide in the cytosol. Enoyl-[acyl-carrier-protein] reductase (NADH) (n-C14:0) (EC 2.3.1.-), encoded by MBLCLPDI_01077.
- H+ + Malonyl-[acyl-carrier protein] + Myristoyl-ACP (n-C14:0ACP) → 3-Oxohexadecanoyl-[acyl-carrier protein] + Acyl carrier protein + CO2 in the cytosol. 3-oxoacyl-[acyl-carrier-protein] synthase (n-C16:0) (EC 2.3.1.86), encoded by b2323_missing or MBLCLPDI_01083.
- 3-Oxohexadecanoyl-[acyl-carrier protein] + H+ + Nicotinamide adenine dinucleotide phosphate - reduced ⇌ R-3-hydroxypalmitoyl-[acyl-carrier protein] + Nicotinamide adenine dinucleotide phosphate in the cytosol. 3-oxoacyl-[acyl-carrier-protein] reductase (n-C16:0) (EC 1.1.1.100, 2.3.1.-, 2.3.1.85, 2.3.1.86), encoded by MBLCLPDI_01084.
- R-3-hydroxypalmitoyl-[acyl-carrier protein] → H2O + Trans-Hexadec-2-enoyl-[acyl-carrier protein] in the cytosol. 3-hydroxyacyl-[acyl-carrier-protein] dehydratase (n-C16:0) (EC 2.3.1.-, 2.3.1.85, 2.3.1.86, 4.2.1.59, 4.2.1.61), encoded by b0954_missing or MBLCLPDI_01081.
- H+ + Nicotinamide adenine dinucleotide phosphate - reduced + Trans-Hexadec-2-enoyl-[acyl-carrier protein] → Nicotinamide adenine dinucleotide phosphate + Palmitoyl-ACP (n-C16:0ACP) in the cytosol. Enoyl-[acyl-carrier-protein] reductase (NADPH) (n-C16:0) (EC 1.3.1.10), encoded by MBLCLPDI_01077.
- H+ + Malonyl-[acyl-carrier protein] + Palmitoyl-ACP (n-C16:0ACP) → 3-Oxooctadecanoyl-[acyl-carrier protein] + Acyl carrier protein + CO2 in the cytosol. 3-oxoacyl-[acyl-carrier-protein] synthase (n-C18:0) (EC 2.3.1.41), encoded by MBLCLPDI_01083 or b2323_missing.
- 3-Oxooctadecanoyl-[acyl-carrier protein] + H+ + Nicotinamide adenine dinucleotide phosphate - reduced ⇌ (R)-3-Hydroxyoctadecanoyl-[acyl-carrier protein] + Nicotinamide adenine dinucleotide phosphate in the cytosol. 3-oxoacyl-[acyl-carrier-protein] reductase (n-C18:0) (EC 1.1.1.100), encoded by MBLCLPDI_01084.
- (R)-3-Hydroxyoctadecanoyl-[acyl-carrier protein] → H2O + Trans-octadec-2-enoyl-[acyl-carrier protein] in the cytosol. 3-hydroxyacyl-[acyl-carrier-protein] dehydratase (n-C18:0) (EC 2.3.1.-, 4.2.1.-, 4.2.1.61), encoded by b0954_missing or MBLCLPDI_01081.
- H+ + Nicotinamide adenine dinucleotide - reduced + Trans-octadec-2-enoyl-[acyl-carrier protein] → Nicotinamide adenine dinucleotide + Octadecanoyl-ACP (n-C18:0ACP) in the cytosol. Enoyl-[acyl-carrier-protein] reductase (NADH) (n-C18:0) (EC 1.3.1.9), encoded by MBLCLPDI_01077.
- H+ + Nicotinamide adenine dinucleotide phosphate - reduced + Trans-octadec-2-enoyl-[acyl-carrier protein] → Nicotinamide adenine dinucleotide phosphate + Octadecanoyl-ACP (n-C18:0ACP) in the cytosol. Enoyl-[acyl-carrier-protein] reductase (NADPH) (n-C18:0) (EC 1.3.1.10), encoded by MBLCLPDI_01077.
- H+ + Nicotinamide adenine dinucleotide - reduced + Trans-Hexadec-2-enoyl-[acyl-carrier protein] → Nicotinamide adenine dinucleotide + Palmitoyl-ACP (n-C16:0ACP) in the cytosol. Enoyl-[acyl-carrier-protein] reductase (NADH) (n-C16:0) (EC 1.3.1.9), encoded by MBLCLPDI_01077.
- H+ + Nicotinamide adenine dinucleotide phosphate - reduced + Trans-Tetradec-2-enoyl-[acyl-carrier protein] → Myristoyl-ACP (n-C14:0ACP) + Nicotinamide adenine dinucleotide phosphate in the cytosol. Enoyl-[acyl-carrier-protein] reductase (NADPH) (n-C14:0) (EC 2.3.1.86), encoded by MBLCLPDI_01077.
- H+ + Nicotinamide adenine dinucleotide - reduced + Trans-Dodec-2-enoyl-[acyl-carrier protein] → Dodecanoyl-ACP (n-C12:0ACP) + Nicotinamide adenine dinucleotide in the cytosol. Enoyl-[acyl-carrier-protein] reductase (NADH) (n-C12:0) (EC 2.3.1.-), encoded by MBLCLPDI_01077.
- H+ + Nicotinamide adenine dinucleotide - reduced + Trans-Dec-2-enoyl-[acyl-carrier protein] → Decanoyl-ACP (n-C10:0ACP) + Nicotinamide adenine dinucleotide in the cytosol. Enoyl-[acyl-carrier-protein] reductase (NADH) (n-C10:0) (EC 2.3.1.-), encoded by MBLCLPDI_01077.
- H+ + Nicotinamide adenine dinucleotide - reduced + Trans-Oct-2-enoyl-[acyl-carrier protein] → Nicotinamide adenine dinucleotide + Octanoyl-ACP (n-C8:0ACP) in the cytosol. Enoyl-[acyl-carrier-protein] reductase (NADH) (n-C8:0) (EC 2.3.1.-), encoded by MBLCLPDI_01077.
- H+ + Nicotinamide adenine dinucleotide - reduced + Trans-Hex-2-enoyl-[acyl-carrier protein] → Hexanoyl-ACP (n-C6:0ACP) + Nicotinamide adenine dinucleotide in the cytosol. Enoyl-[acyl-carrier-protein] reductase (NADH) (n-C6:0) (EC 2.3.1.-), encoded by MBLCLPDI_01077.
- But-2-enoyl-[acyl-carrier protein] + H+ + Nicotinamide adenine dinucleotide - reduced → Butyryl-ACP (n-C4:0ACP) + Nicotinamide adenine dinucleotide in the cytosol. Enoyl-[acyl-carrier-protein] reductase (NADH) (n-C4:0) (EC 2.3.1.-), encoded by MBLCLPDI_01077.
- H2O + Isoprimeverose → D-Glucose + D-Xylose in the cytosol. ?-D-xyloside xylohydrolase, encoded by MBLCLPDI_01142.